Path2Models BMID000000141472: Riboflavin metabolism
Organism: Listeria monocytogenes serotype 4a (strain HCC23)
5 reactions and 8 genes.
The model assigns no subsystems; reactions are grouped by the KEGG pathway of their KEGG reaction, so a group may be only a fragment of its pathway. Arrows are two-way because the pipeline did not curate directions.

reaction | equation | compartment | EC | gene rule | PMID
MNXR55426_i: ATP:FMN adenylyltransferase | H(+) + ATP + flavin mononucleotide ⇌ diphosphate(3-) + FAD | intracellular | 2.7.7.2 | LMHCC_1241 or MetaCyc_GIW4_1930_MONOMER | -
MNXR55877_i: ATP:riboflavin 5'-phosphotransferase | H(+) + flavin mononucleotide + ADP ⇌ riboflavin + ATP | intracellular | 2.7.1.26 | LMHCC_1241 or MetaCyc_GIW4_1930_MONOMER or MetaCyc_GIW4_1276_MONOMER | -
MNXR57281_i: CTP:riboflavin 5'-phosphotransferase | H(+) + CDP + flavin mononucleotide ⇌ riboflavin + CTP(3-) | intracellular | 2.7.1.161 | LMHCC_1241 | -
MNXR55424_i: FMNH2:NADP+ oxidoreductase | 2 H(+) + flavin mononucleotide + NADPH ⇌ FMNH2 + NADP(+) | intracellular | 1.5.1.-, 1.5.1.29, 1.5.1.38, 1.5.1.39 | LMHCC_0255 or MetaCyc_GIW4_269_MONOMER or MetaCyc_GIW4_451_MONOMER or MetaCyc_GIW4_783_MONOMER or MetaCyc_GIW4_1021_MONOMER | -
MNXR55427_i: FMNH2:NAD+ oxidoreductase | 2 H(+) + NADH(2-) + flavin mononucleotide ⇌ FMNH2 + NAD(+) | intracellular | 1.5.1.-, 1.5.1.29, 1.5.1.39, 1.5.1.41, 1.5.1.42 | LMHCC_0255 | -